Organism: Bos taurus
Category: Metabolite Pathway / Metabolic
Propagated by homology from SMP0022005

Description:
A triglyceride (TG, triacylglycerol, TAG, or triacylglyceride) is an ester derived from glycerol and three fatty acids. Triglycerides are the main constituents of body fat in humans and other animals, as well as vegetable fat. They are also present in the blood to enable the bidirectional transference of adipose fat and blood glucose from the liver, and are a major component of human skin oils. (Wikipedia) De novo biosynthesis of triglycerides is also known as the phosphatidic acid pathway, and it is mainly associated with the liver and adipose tissue. All membrane-localized enzymes are coloured dark green in the image. First, dihydroxyacetone phosphate (or glycerone phosphate) from glycolysis is used by the cytosolic enzyme glycerol-3-phosphate dehydrogenase [NAD(+)] to synthesize sn-glycerol 3-phosphate. Second, the mitochondrial outer membrane enzyme glycerol-3-phosphate acyltransferase esterifies an acyl-group to the sn-1 position of sn-glycerol 3-phosphate to form 1-acyl-sn-glycerol 3-phosphate (lysophosphatidic acid or LPA). The next three steps are localized to the endoplasmic reticulum membrane. The enzyme 1-acyl-sn-glycerol-3-phosphate acyltransferase converts LPA into phosphatidic acid (1,2-diacyl-sn-glycerol 3-phosphate) by esterifying an acyl-group to the sn-2 position of the glycerol backbone. Next, magnesium-dependent phosphatidate phosphatase catalyzes the conversion of phosphatidic acid into diacylglycerol. Last, the enzyme diacylglycerol O-acyltransferase synthesizes triacylglycerol from diacylglycerol and a fatty acyl-CoA.

Reactions among these elements:
1. Dihydroxyacetone phosphate + NADH => Glycerol 3-phosphate + NAD; catalysed by Glycerol-3-phosphate dehydrogenase [NAD(+)], cytoplasmic (GPD1)
2. cis-Vaccenoyl-CoA + Glycerol 3-phosphate => Coenzyme A + LysoPA(18:1(11Z)/0:0); catalysed by Glycerol-3-phosphate acyltransferase (GNPAT), glycerol-3-phosphate acyltransferase
3. LysoPA(18:1(11Z)/0:0) + Adrenoyl-CoA => Coenzyme A + PA(18:1(11Z)/22:4(7Z,10Z,13Z,16Z)); catalysed by 1-Acyl-sn-glycerol-3-phosphate acyltransferase (AGPAT1)
4. PA(18:1(11Z)/22:4(7Z,10Z,13Z,16Z)) + Water => DG(18:1(11Z)/22:4(7Z,10Z,13Z,16Z)/0:0) + Phosphate; catalysed by Phosphatidate phosphatase
5. DG(18:1(11Z)/22:4(7Z,10Z,13Z,16Z)/0:0) + α-Linolenoyl-CoA => TG(18:1(11Z)/22:4(7Z,10Z,13Z,16Z)/18:3(9Z,12Z,15Z)) + Coenzyme A; catalysed by Diacylglycerol O-acyltransferase

Proteins:
Glycerol-3-phosphate dehydrogenase [NAD(+)], cytoplasmic (GPD1, Q5EA88)

Metabolites:
Adrenoyl-CoA; cis-Vaccenoyl-CoA; Coenzyme A; DG(18:1(11Z)/22:4(7Z,10Z,13Z,16Z)/0:0); Dihydroxyacetone phosphate; Glycerol 3-phosphate; Hydrogen Ion; LysoPA(18:1(11Z)/0:0); NAD; NADH; PA(18:1(11Z)/22:4(7Z,10Z,13Z,16Z)); Phosphate; TG(18:1(11Z)/22:4(7Z,10Z,13Z,16Z)/18:3(9Z,12Z,15Z)); Water; α-Linolenoyl-CoA

References:
PMID 16305752, PMID 16276094, PMID 11860120, PMID 19393038, PMID 11827942, PMID 12077321

Pathway: De Novo Triacylglycerol Biosynthesis TG(18:1(11Z)/22:4(7Z,10Z,13Z,16Z)/18:3(9Z,12Z,15Z)) (SMP0154901)